LF_bin_7_pep (JianfengLiu1/Biohydrogen_GEMs_iMeta): Murein Recycling
Organism: an organism or community that the file does not name
15 reactions and 3 genes.
The model file names no subsystems; reactions are grouped by the subsystem or pathway that their identifiers have in BiGG, VMH, KEGG or MetaCyc, so a group may be only a fragment of its pathway.

1. Murein D,D-endopeptidase (murein5px4p) (periplasm) (MDDEP3pp)
   H2O + Two disacharide linked murein units, pentapeptide crosslinked tetrapeptide (A2pm->D-ala) (middle of chain) → Two linked disacharide pentapeptide and tetrapeptide murein units (uncrosslinked, middle of chain)  (periplasm)
   Genes: LF_bin_7_GM000610

2. Murein D,D-endopeptidase (murein4px4px4p) (periplasm) (MDDEP4pp)
   H2O + Three disacharide linked murein units (tetrapeptide crosslinked tetrapeptide (A2pm->D-ala) & tetrapeptide corsslinked tetrapeptide (A2pm->D-ala)) (middle of chain) → Three disacharide linked murein units (tetrapeptide crosslinked tetrapeptide (A2pm->D-ala), one uncrosslinked tetrapaptide) (middle of chain)  (periplasm)
   Genes: LF_bin_7_GM000610

3. Murein lytic transglycosylase (murein4px4p4p) (periplasm) (MLTGY4pp)
   Three disacharide linked murein units (tetrapeptide crosslinked tetrapeptide (A2pm->D-ala), one uncrosslinked tetrapaptide) (middle of chain) → N-Acetyl-D-glucosamine(anhydrous)N-Acetylmuramyl-tetrapeptide + Two disacharide linked murein units, tetrapeptide corsslinked tetrapeptide (A2pm->D-ala) (middle of chain)  (periplasm)

4. N-Acetyl-D-glucosamine(anhydrous)N-Acetylmuramyl-tetrapeptide amidase (periplasm) (AGM4PApp)
   N-Acetyl-D-glucosamine(anhydrous)N-Acetylmuramyl-tetrapeptide + H2O → L-alanine-D-glutamate-meso-2,6-diaminoheptanedioate-D-alanine + N-Acetyl-D-glucosamine(anhydrous)N-Acetylmuramic acid  (periplasm)
   Genes: LF_bin_7_GM001422

5. Tetrapeptide L,D-carboxypeptidase (periplasm) (4PCPpp)
   L-alanine-D-glutamate-meso-2,6-diaminoheptanedioate-D-alanine + H2O → L-alanine-D-glutamate-meso-2,6-diaminoheptanedioate + D-Alanine  (periplasm)

6. Tripeptide (LalaDgluMdap) transport via ABC system (periplasm) (3PEPTabcpp)
   L-alanine-D-glutamate-meso-2,6-diaminoheptanedioate [periplasm] + ATP [cytosol] + H2O [cytosol] → L-alanine-D-glutamate-meso-2,6-diaminoheptanedioate [cytosol] + ADP [cytosol] + H+ [cytosol] + Phosphate [cytosol]

7. UDP-N-acetylmuramate:L-alanyl-gamma-D-glutamyl-meso-diaminopimelate ligase (UM3PL)
   L-alanine-D-glutamate-meso-2,6-diaminoheptanedioate + ATP + UDP-N-acetylmuramate → ADP + H+ + Phosphate + UDP-N-acetylmuramoyl-L-alanyl-D-gamma-glutamyl-meso-2,6-diaminopimelate  (cytosol)

8. Murein D,D-endopeptidase (murein4px4p) (periplasm) (MDDEP1pp)
   H2O + Two disacharide linked murein units, tetrapeptide corsslinked tetrapeptide (A2pm->D-ala) (middle of chain) → Two linked disacharide tetrapeptide murein units (uncrosslinked, middle of chain)  (periplasm)
   Genes: LF_bin_7_GM000610

9. Murein L,D-endopeptidase (murein5px3p) (periplasm) (MLDEP2pp)
   H2O + Two disacharide linked murein units, pentapeptide corsslinked tripeptide (A2pm->A2pm) (middle of chain) → Two linked disacharide pentapeptide and tripeptide murein units (uncrosslinked, middle of chain)  (periplasm)
   Genes: LF_bin_7_GM000232

10. Murein lytic transglycosylase (murein4p3p) (periplasm) (MLTGY2pp)
   Two linked disacharide tetrapeptide and tripeptide murein units (uncrosslinked, middle of chain) → N-Acetyl-D-glucosamine(anhydrous)N-Acetylmuramyl-tripeptide + N-Acetyl-D-glucosamine(anhydrous)N-Acetylmuramyl-tetrapeptide  (periplasm)

11. GlcNAc-anhMurNAc tripeptide transport in via proton symport (periplasm) (AGM3Pt2pp)
   N-Acetyl-D-glucosamine(anhydrous)N-Acetylmuramyl-tripeptide [periplasm] + H+ [periplasm] → N-Acetyl-D-glucosamine(anhydrous)N-Acetylmuramyl-tripeptide [cytosol] + H+ [cytosol]

12. N-Acetyl-D-glucosamine(anhydrous)N-Acetylmuramyl-tripeptide beta -1,4-N-acetylglucosaminidase (AGM3PH)
   N-Acetyl-D-glucosamine(anhydrous)N-Acetylmuramyl-tripeptide + H2O → N-Acetyl-D-glucosamine + 1,6-anhydrous-N-Acetylmuramyl-tripeptide  (cytosol)

13. N-acetylglucosamine kinase (ACGAMK), EC 2.7.1.59
   N-Acetyl-D-glucosamine + ATP → N-Acetyl-D-glucosamine 6-phosphate + ADP + H+  (cytosol)

14. Anhydrous-N-Acetylmuramyl-tripeptide amidase (AM3PA)
   1,6-anhydrous-N-Acetylmuramyl-tripeptide + H2O → L-alanine-D-glutamate-meso-2,6-diaminoheptanedioate + 1,6-anhydrous-N-Acetylmuramate  (cytosol)
   Genes: LF_bin_7_GM001422

15. 1,6-anhydrous-N-Acetylmuramate kinase (ANHMK)
   1,6-anhydrous-N-Acetylmuramate + ATP + H2O → N-acetylmuramate 6-phosphate + ADP + H+  (cytosol)